Pathway: Protein export - Helicobacter pylori F32
KEGG pathway heq03060
Organism: Helicobacter pylori F32 (Prokaryotes > Bacteria > Campylobacterota > Helicobacter)
Derived from the reference map by orthology, which does not show that the pathway is active here.
Class: Genetic Information Processing > Folding, sorting and degradation

[Genes]
  secY (HPF32_1226): preprotein translocase subunit SecY [K03076]
  secE (HPF32_1135): preprotein translocase subunit SecE [K03073]
  secG (HPF32_1185): preprotein translocase subunit SecG [K03075]
  secD (HPF32_1448): preprotein translocase subunit SecD [K03072]
  secF (HPF32_1449): preprotein translocase subunit SecF [K03074]
  yajC (HPF32_1447): preprotein translocase subunit YajC [K03210]
  yidC (HPF32_1337): putative inner membrane protein translocase component YidC [K03217]
  secA (HPF32_0754): preprotein translocase subunit SecA [K03070; EC 7.4.2.8]
  ffh (HPF32_1087): signal recognition particle protein [K03106; EC 3.6.5.4]
  ftsY (HPF32_0731): cell division protein [K03110]
  tatA (HPF32_0985): sec-independent protein translocase protein [K03116]
  tatC (HPF32_0921): sec-independent translocase [K03117]
  tatB (HPF32_0922): hypothetical protein [K03118]
  lepB (HPF32_0551): signal peptidase I [K03100; EC 3.4.21.89]
  lspA (HPF32_0084): lipoprotein signal peptidase [K03101; EC 3.4.23.36]
